Glutamine, Glutamate, Aspartate and Asparagine Biosynthesis in Pseudomonas putida
Subsystem of Pseudomonas putida GB-1 SEED model (ModelSEED/ProjectNotebooks), a genome-scale metabolic model of Pseudomonas putida. It holds 9 reactions and 20 genes.

reaction | equation | compartment | EC | gene rule | PMID
rxn00187: L-Glutamate:ammonia ligase (ADP-forming) | ATP + NH3 + L-Glutamate -> ADP + Phosphate + L-Glutamine + H+ | cytosol | 6.3.1.2 | (peg.2232) or (peg.5066) or (peg.5210) or (peg.5312) | -
rxn12822: L-Glutamate:ferredoxin oxidoreductase (transaminating) | 2 L-Glutamate + 2 Oxidizedferredoxin <-> 2-Oxoglutarate + L-Glutamine + 2 H+ + 2 Reducedferredoxin | cytosol | 1.4.7.1 | (peg.292) or (peg.4324) | -
rxn00182: L-Glutamate:NAD+ oxidoreductase (deaminating) | H2O + NAD + L-Glutamate <-> NADH + NH3 + 2-Oxoglutarate + H+ | cytosol | 1.4.1.2 | peg.1580 | -
rxn00260: L-Aspartate:2-oxoglutarate aminotransferase | 2-Oxoglutarate + L-Aspartate <-> L-Glutamate + Oxaloacetate | cytosol | 2.6.1.1 | (peg.3254) or (peg.4276) | -
rxn00193: L-Glutamate racemase | L-Glutamate <-> D-Glutamate | cytosol | 5.1.1.3 | (peg.5383) or (peg.771) | -
rxn00085: L-Glutamate:NADP+ oxidoreductase (transaminating) | NADP + 2 L-Glutamate <-> NADPH + 2-Oxoglutarate + L-Glutamine + H+ | cytosol | 1.4.1.13 | (peg.2234 and peg.2235) or (peg.5093 and peg.5094) | -
rxn00416: L-aspartate:L-glutamine amido-ligase (AMP-forming) | H2O + ATP + L-Aspartate + L-Glutamine -> PPi + AMP + L-Glutamate + L-Asparagine | cytosol | 6.3.5.4 | peg.1333 | -
rxn00342: L-Asparagine amidohydrolase | H2O + L-Asparagine -> NH3 + L-Aspartate | cytosol | 3.5.1.1 | (peg.3468) or (peg.4224) or (peg.533) | -
rxn00347: L-Aspartate ammonia-lyase | L-Aspartate <-> NH3 + Fumarate | cytosol | 3.5.1.38 | peg.5352 | -

Genes: peg.2232, peg.5066, peg.5210, peg.5312, peg.5383, peg.771, peg.1580, peg.5352, peg.3254, peg.4276, peg.292, peg.4324, peg.1333, peg.3468, peg.4224, peg.533, peg.2234, peg.2235, peg.5093, peg.5094